Reactions with no subsystem in Ligilactobacillus ruminis DSM 20403 = NBRC 102161 (part 2 of 3)
Subsystem of Lactobacillus ruminis DSM 20403 = NBRC 102161 (Tjmoutinho/Lactobacillus), a genome-scale metabolic model of Ligilactobacillus ruminis DSM 20403 = NBRC 102161. It holds 350 reactions and 194 genes.

114. Lysophospholipase L1 (2-acylglycerophosphoethanolamine, n-C16:1) (periplasm), EC 3.1.1.5
   H2O + 1-Acyl-sn-glycero-3-phosphoethanolamine hexadec-9-enoyl <-> H+ + Glycerophosphoethanolamine + hexadecenoate  (cytosol)
   Genes: 1423798_._4_._peg_._498

115. Lysophospholipase L2 (2-acylglycerophosphoethanolamine, n-C12:0), EC 3.1.1.5
   H2O + 2-Acyl-sn-glycero-3-phosphoethanolamine dodecanoyl <-> H+ + Glycerophosphoethanolamine + ddca  (cytosol)
   Genes: 1423798_._4_._peg_._498

116. Lysophospholipase L1 (2-acylglycerophosphoethanolamine, n-C18:1) (periplasm), EC 3.1.1.5
   H2O + L-2-Lysophosphatidylethanolamine <-> H+ + Glycerophosphoethanolamine + octadecenoate  (cytosol)
   Genes: 1423798_._4_._peg_._498

117. Lysophospholipase L2 (2-acylglycerophosphoethanolamine, n-C16:0), EC 3.1.1.5
   H2O + 2-Acyl-sn-glycero-3-phosphoethanolamine (n-C16:0) <-> H+ + Palmitate + Glycerophosphoethanolamine  (cytosol)
   Genes: 1423798_._4_._peg_._498

118. Lysophospholipase L1 (2-acylglycerophosphotidate, n-C16:0) (periplasm), EC 3.1.1.5
   H2O + 1-hexadecanoyl-sn-glycerol 3-phosphate <-> 2 H+ + Glycerol-3-phosphate + Palmitate  (cytosol)
   Genes: 1423798_._4_._peg_._498

119. isopentadecanoyl-CDPdiacylglycerol:sn-glycerol-3-phosphate 3-phosphatidyltransferase, EC 2.7.8.5
   Glycerol-3-phosphate + CDP-1,2-diisopentadecanoylglycerol <-> CMP + Diisopentadecanoylphosphatidylglycerophosphate  (cytosol)
   Genes: 1423798_._4_._peg_._1393

120. isopentadecanoyl-Phosphatidylglycerophosphate phosphohydrolase, EC 3.1.3.27
   H2O + Diisopentadecanoylphosphatidylglycerophosphate -> Phosphate + H+ + Diisopentadecanoylphosphatidylglycerol  (cytosol)
   Genes: 1423798_._4_._peg_._1995

121. Lysophospholipase L2 (2-acylglycerophosphotidate, n-C12:0), EC 3.1.1.5
   H2O + 2-dodecanoyl-sn-glycerol 3-phosphate <-> 2 H+ + Glycerol-3-phosphate + ddca  (cytosol)
   Genes: 1423798_._4_._peg_._498

122. Lysophospholipase L1 (2-acylglycerophosphotidate, n-C12:0) (periplasm), EC 3.1.1.5
   H2O + 1-dodecanoyl-sn-glycerol 3-phosphate <-> H+ + Glycerol-3-phosphate + ddca  (cytosol)
   Genes: 1423798_._4_._peg_._498

123. Lysophospholipase L2 (2-acylglycerophosphotidate, n-C18:1), EC 3.1.1.5
   H2O + 2-octadec-11-enoyl-sn-glycerol 3-phosphate <-> 2 H+ + Glycerol-3-phosphate + octadecenoate  (cytosol)
   Genes: 1423798_._4_._peg_._498

124. Lysophospholipase L1 (2-acylglycerophosphotidate, n-C18:1) (periplasm), EC 3.1.1.5
   H2O + 1-octadec-11-enoyl-sn-glycerol 3-phosphate <-> 2 H+ + Glycerol-3-phosphate + octadecenoate  (cytosol)
   Genes: 1423798_._4_._peg_._498

125. anteisopentadecanoyl-CDPdiacylglycerol:sn-glycerol-3-phosphate 3-phosphatidyltransferase, EC 2.7.8.5
   Glycerol-3-phosphate + CDP-1,2-dianteisopentadecanoylglycerol <-> CMP + Dianteisopentadecanoylphosphatidylglycerophosphate  (cytosol)
   Genes: 1423798_._4_._peg_._1393

126. anteisopentadecanoyl-Phosphatidylglycerophosphate phosphohydrolase, EC 3.1.3.27
   H2O + Dianteisopentadecanoylphosphatidylglycerophosphate -> Phosphate + H+ + Dianteisopentadecanoylphosphatidylglycerol  (cytosol)
   Genes: 1423798_._4_._peg_._1995

127. Phosphatidylglycerol synthase (n-C16:0), EC 2.7.8.5
   Glycerol-3-phosphate + CDP-1,2-dihexadecanoylglycerol <-> CMP + Phosphatidylglycerophosphate dihexadecanoyl  (cytosol)
   Genes: 1423798_._4_._peg_._1393

128. phosphatidylglycerol phosphate phosphatase (n-C16:0), EC 3.1.3.27
   H2O + Phosphatidylglycerophosphate dihexadecanoyl -> Phosphate + H+ + Phosphatidylglycerol dihexadecanoyl  (cytosol)
   Genes: 1423798_._4_._peg_._1995

129. Phosphatidylglycerol synthase (n-C18:1), EC 2.7.8.5
   Glycerol-3-phosphate + CDP-1,2-dioctadec-11-enoylglycerol <-> CMP + Phosphatidylglycerophosphate dioctadec-11-enoyl  (cytosol)
   Genes: 1423798_._4_._peg_._1393

130. phosphatidylglycerol phosphate phosphatase (n-C18:1), EC 3.1.3.27
   H2O + Phosphatidylglycerophosphate dioctadec-11-enoyl -> Phosphate + H+ + Phosphatidylglycerol dioctadec-11-enoyl  (cytosol)
   Genes: 1423798_._4_._peg_._1995

131. Lysophospholipase L2 (2-acylglycerophosphotidate, n-C18:0), EC 3.1.1.5
   H2O + 2-octadecanoyl-sn-glycerol 3-phosphate <-> 2 H+ + Glycerol-3-phosphate + ocdca  (cytosol)
   Genes: 1423798_._4_._peg_._498

132. Lysophospholipase L1 (2-acylglycerophosphotidate, n-C18:0) (periplasm), EC 3.1.1.5
   H2O + 1-octadecanoyl-sn-glycerol 3-phosphate <-> H+ + Glycerol-3-phosphate + ocdca  (cytosol)
   Genes: 1423798_._4_._peg_._498

133. isohexadecanoyl-CDPdiacylglycerol:sn-glycerol-3-phosphate 3-phosphatidyltransferase, EC 2.7.8.5
   Glycerol-3-phosphate + CDP-1,2-diisohexadecanoylglycerol <-> CMP + Diisohexadecanoylphosphatidylglycerophosphate  (cytosol)
   Genes: 1423798_._4_._peg_._1393

134. isohexadecanoyl-Phosphatidylglycerophosphate phosphohydrolase, EC 3.1.3.27
   H2O + Diisohexadecanoylphosphatidylglycerophosphate -> Phosphate + H+ + Diisohexadecanoylphosphatidylglycerol  (cytosol)
   Genes: 1423798_._4_._peg_._1995

135. Lysophospholipase L2 (2-acylglycerophosphotidate, n-C16:1), EC 3.1.1.5
   H2O + 2-hexadec-9-enoyl-sn-glycerol 3-phosphate <-> 2 H+ + Glycerol-3-phosphate + hexadecenoate  (cytosol)
   Genes: 1423798_._4_._peg_._498

136. Phosphatidylglycerol synthase (n-C18:0), EC 2.7.8.5
   Glycerol-3-phosphate + CDP-1,2-dioctadecanoylglycerol <-> CMP + Phosphatidylglycerophosphate dioctadecanoyl  (cytosol)
   Genes: 1423798_._4_._peg_._1393

137. phosphatidylglycerol phosphate phosphatase (n-C18:0), EC 3.1.3.27
   H2O + Phosphatidylglycerophosphate dioctadecanoyl -> Phosphate + H+ + Phosphatidylglycerol dioctadecanoyl  (cytosol)
   Genes: 1423798_._4_._peg_._1995

138. stearoyl-cardiolipin synthase
   2 Phosphatidylglycerol dioctadecanoyl -> Glycerol + Stearoylcardiolipin (B. subtilis)  (cytosol)

139. Lysophospholipase L2 (2-acylglycerophosphotidate, n-C16:0), EC 3.1.1.5
   H2O + 2-hexadecanoyl-sn-glycerol 3-phosphate <-> 2 H+ + Glycerol-3-phosphate + Palmitate  (cytosol)
   Genes: 1423798_._4_._peg_._498

140. Phosphatidylglycerol synthase (n-C14:1), EC 2.7.8.5
   Glycerol-3-phosphate + CDP-1,2-ditetradec-7-enoylglycerol <-> CMP + Phosphatidylglycerophosphate ditetradec-7-enoyl  (cytosol)
   Genes: 1423798_._4_._peg_._1393

141. phosphatidylglycerol phosphate phosphatase (n-C14:1), EC 3.1.3.27
   H2O + Phosphatidylglycerophosphate ditetradec-7-enoyl -> Phosphate + H+ + Phosphatidylglycerol ditetradec-7-enoyl  (cytosol)
   Genes: 1423798_._4_._peg_._1995

142. Lysophospholipase L2 (2-acylglycerophosphotidate, n-C14:0), EC 3.1.1.5
   H2O + 2-tetradecanoyl-sn-glycerol 3-phosphate <-> 2 H+ + Glycerol-3-phosphate + Myristic acid  (cytosol)
   Genes: 1423798_._4_._peg_._498

143. Phosphatidylglycerol synthase (n-C14:0), EC 2.7.8.5
   Glycerol-3-phosphate + CDP-1,2-ditetradecanoylglycerol <-> CMP + Phosphatidylglycerophosphate ditetradecanoyl  (cytosol)
   Genes: 1423798_._4_._peg_._1393

144. phosphatidylglycerol phosphate phosphatase (n-C14:0), EC 3.1.3.27
   H2O + Phosphatidylglycerophosphate ditetradecanoyl -> Phosphate + H+ + Phosphatidylglycerol ditetradecanoyl  (cytosol)
   Genes: 1423798_._4_._peg_._1995

145. Lysophospholipase L1 (2-acylglycerophosphotidate, n-C16:1) (periplasm), EC 3.1.1.5
   H2O + 1-hexadec-9-enoyl-sn-glycerol 3-phosphate <-> 2 H+ + Glycerol-3-phosphate + hexadecenoate  (cytosol)
   Genes: 1423798_._4_._peg_._498

146. isotetradecanoyl-CDPdiacylglycerol:sn-glycerol-3-phosphate 3-phosphatidyltransferase, EC 2.7.8.5
   Glycerol-3-phosphate + CDP-1,2-diisotetradecanoylglycerol <-> CMP + Diisotetradecanoylphosphatidylglycerophosphate  (cytosol)
   Genes: 1423798_._4_._peg_._1393

147. isotetradecanoyl-Phosphatidylglycerophosphate phosphohydrolase, EC 3.1.3.27
   H2O + Diisotetradecanoylphosphatidylglycerophosphate -> Phosphate + H+ + Diisotetradecanoylphosphatidylglycerol  (cytosol)
   Genes: 1423798_._4_._peg_._1995

148. Lysophospholipase L1 (2-acylglycerophosphotidate, n-C14:0) (periplasm), EC 3.1.1.5
   H2O + 1-tetradecanoyl-sn-glycerol 3-phosphate <-> H+ + Glycerol-3-phosphate + Myristic acid  (cytosol)
   Genes: 1423798_._4_._peg_._498

149. Phosphatidylglycerol synthase (n-C12:0), EC 2.7.8.5
   Glycerol-3-phosphate + CDP-1,2-didodecanoylglycerol <-> CMP + Phosphatidylglycerophosphate didodecanoyl  (cytosol)
   Genes: 1423798_._4_._peg_._1393

150. phosphatidylglycerol phosphate phosphatase (n-C14:0), EC 3.1.3.27
   H2O + Phosphatidylglycerophosphate didodecanoyl -> Phosphate + H+ + Phosphatidylglycerol didodecanoyl  (cytosol)
   Genes: 1423798_._4_._peg_._1995

151. Phosphatidylglycerol synthase (n-C16:1), EC 2.7.8.5
   Glycerol-3-phosphate + CDP-1,2-dihexadec-9-enoylglycerol <-> CMP + Phosphatidylglycerophosphate dihexadec-9-enoyl  (cytosol)
   Genes: 1423798_._4_._peg_._1393

152. phosphatidylglycerol phosphate phosphatase (n-C16:1), EC 3.1.3.27
   H2O + Phosphatidylglycerophosphate dihexadec-9-enoyl -> Phosphate + H+ + Phosphatidylglycerol dihexadec-9-enoyl  (cytosol)
   Genes: 1423798_._4_._peg_._1995

153. Lysophospholipase L2 (2-acylglycerophosphoethanolamine, n-C14:0), EC 3.1.1.5
   H2O + 2-Acyl-sn-glycero-3-phosphoethanolamine tetradecanoyl <-> H+ + Glycerophosphoethanolamine + Myristic acid  (cytosol)
   Genes: 1423798_._4_._peg_._498

154. Lysophospholipase L2 (2-acylglycerophosphoethanolamine, n-C18:1), EC 3.1.1.5
   H2O + 2-Acyl-sn-glycero-3-phosphoethanolamine octadec-11-enoyl <-> H+ + Glycerophosphoethanolamine + octadecenoate  (cytosol)
   Genes: 1423798_._4_._peg_._498

155. Lysophospholipase L2 (2-acylglycerophosphoethanolamine, n-C18:0), EC 3.1.1.5
   H2O + 2-Acyl-sn-glycero-3-phosphoethanolamine (n-C18:0) <-> H+ + Glycerophosphoethanolamine + ocdca  (cytosol)
   Genes: 1423798_._4_._peg_._498

156. Lysophospholipase L1 (2-acylglycerophosphoethanolamine, n-C14:0) (periplasm), EC 3.1.1.5
   H2O + 1-Acyl-sn-glycero-3-phosphoethanolamine tetradecanoyl <-> H+ + Glycerophosphoethanolamine + Myristic acid  (cytosol)
   Genes: 1423798_._4_._peg_._498

157. Lysophospholipase L1 (2-acylglycerophosphoethanolamine, n-C12:0) (periplasm), EC 3.1.1.5
   H2O + 1-Acyl-sn-glycero-3-phosphoethanolamine dodecanoyl <-> H+ + Glycerophosphoethanolamine + ddca  (cytosol)
   Genes: 1423798_._4_._peg_._498

158. Lysophospholipase L1 (2-acylglycerophosphoethanolamine, n-C16:0) (periplasm), EC 3.1.1.5
   H2O + 1-Acyl-sn-glycero-3-phosphoethanolamine hexadecanoyl <-> H+ + Palmitate + Glycerophosphoethanolamine  (cytosol)
   Genes: 1423798_._4_._peg_._498

159. Lysophospholipase L1 (2-acylglycerophosphoglycerol, n-C16:0) (periplasm), EC 3.1.1.5
   H2O + 1-Acyl-sn-glycero-3-phosphoglycerol hexadecanoyl <-> H+ + Palmitate + Glycerophosphoglycerol  (cytosol)
   Genes: 1423798_._4_._peg_._498

160. Lysophospholipase L2 (2-acylglycerophosphoglycerol, n-C16:0), EC 3.1.1.5
   H2O + 2-Acyl-sn-glycero-3-phosphoglycerol hexadecanoyl <-> H+ + Palmitate + Glycerophosphoglycerol  (cytosol)
   Genes: 1423798_._4_._peg_._498

161. Glycerophosphodiester phosphodiesterase (Glycerophosphoglycerol), EC 3.1.4.46
   H2O + Glycerophosphoglycerol -> H+ + Glycerol-3-phosphate + Glycerol  (cytosol)
   Genes: 1423798_._4_._peg_._1742 or 1423798_._4_._peg_._773

162. Lysophospholipase L1 (2-acylglycerophosphoglycerol, n-C16:1) (periplasm), EC 3.1.1.5
   H2O + 1-Acyl-sn-glycero-3-phosphoglycerol hexadec-9-enoyl <-> H+ + Glycerophosphoglycerol + hexadecenoate  (cytosol)
   Genes: 1423798_._4_._peg_._498

163. Lysophospholipase L2 (2-acylglycerophosphoglycerol, n-C12:0), EC 3.1.1.5
   H2O + 2-Acyl-sn-glycero-3-phosphoglycerol dodecanoyl <-> H+ + ddca + Glycerophosphoglycerol  (cytosol)
   Genes: 1423798_._4_._peg_._498

164. Lysophospholipase L1 (2-acylglycerophosphoglycerol, n-C12:0) (periplasm), EC 3.1.1.5
   H2O + 1-Acyl-sn-glycero-3-phosphoglycerol dodecanoyl <-> H+ + ddca + Glycerophosphoglycerol  (cytosol)
   Genes: 1423798_._4_._peg_._498

165. Lysophospholipase L1 (2-acylglycerophosphoglycerol, n-C18:0) (periplasm), EC 3.1.1.5
   H2O + 1-Acyl-sn-glycero-3-phosphoglycerol octadecanoyl <-> H+ + ocdca + Glycerophosphoglycerol  (cytosol)
   Genes: 1423798_._4_._peg_._498

166. Lysophospholipase L2 (2-acylglycerophosphoglycerol, n-C18:0), EC 3.1.1.5
   H2O + 2-Acyl-sn-glycero-3-phosphoglycerol octadecanoyl <-> H+ + ocdca + Glycerophosphoglycerol  (cytosol)
   Genes: 1423798_._4_._peg_._498

167. Phospholipase A1 (phosphatidate, n-C18:0) (periplasm), EC 3.1.1.32
   H+ + ocdca + 2-octadecanoyl-sn-glycerol 3-phosphate -> H2O + 1,2-dioctadecanoyl-sn-glycerol 3-phosphate  (cytosol)

168. CDP-diacylglycerol synthetase (n-C18:0), EC 2.7.7.41
   CTP + 1,2-dioctadecanoyl-sn-glycerol 3-phosphate <-> PPi + H+ + CDP-1,2-dioctadecanoylglycerol  (cytosol)
   Genes: 1423798_._4_._peg_._1075

169. Phosphatidylserine syntase (n-C18:0), EC 2.7.8.8
   L-Serine + CDP-1,2-dioctadecanoylglycerol -> CMP + 2 H+ + phosphatidylserine dioctadecanoyl  (cytosol)
   Genes: 1423798_._4_._peg_._1870 or 1423798_._4_._peg_._1871

170. Phosphatidylserine decarboxylase (n-C18:0), EC 4.1.1.65
   2 H+ + phosphatidylserine dioctadecanoyl <-> CO2 + phosphatidylethanolamine dioctadecanoyl  (cytosol)
   Genes: 1423798_._4_._peg_._1872

171. diacylglycerol kinase (n-C18:0), EC 2.7.1.107
   ATP + 1,2-Diacyl-sn-glycerol dioctadecanoyl <-> ADP + 1,2-dioctadecanoyl-sn-glycerol 3-phosphate  (cytosol)
   Genes: 1423798_._4_._peg_._238

172. Lysophospholipase L1 (2-acylglycerophosphoglycerol, n-C14:1) (periplasm), EC 3.1.1.5
   H2O + 1-Acyl-sn-glycero-3-phosphoglycerol tetradec-7-enoyl <-> H+ + Glycerophosphoglycerol + tetradecenoate  (cytosol)
   Genes: 1423798_._4_._peg_._498

173. Lysophospholipase L2 (2-acylglycerophosphoglycerol, n-C14:0), EC 3.1.1.5
   H2O + 2-Acyl-sn-glycero-3-phosphoglycerol tetradecanoyl <-> H+ + Glycerophosphoglycerol + Myristic acid  (cytosol)
   Genes: 1423798_._4_._peg_._498

174. Lysophospholipase L2 (2-acylglycerophosphoglycerol, n-C18:1), EC 3.1.1.5
   H2O + 2-Acyl-sn-glycero-3-phosphoglycerol octadec-11-enoyl <-> H+ + Glycerophosphoglycerol + octadecenoate  (cytosol)
   Genes: 1423798_._4_._peg_._498

175. Lysophospholipase L1 (2-acylglycerophosphoglycerol, n-C14:0) (periplasm), EC 3.1.1.5
   H2O + 1-Acyl-sn-glycero-3-phosphoglycerol tetradecanoyl <-> H+ + Glycerophosphoglycerol + Myristic acid  (cytosol)
   Genes: 1423798_._4_._peg_._498

176. Lysophospholipase L1 (2-acylglycerophosphoglycerol, n-C18:1) (periplasm), EC 3.1.1.5
   H2O + 1-Acyl-sn-glycero-3-phosphoglycerol octadec-11-enoyl <-> H+ + Glycerophosphoglycerol + octadecenoate  (cytosol)
   Genes: 1423798_._4_._peg_._498

177. Lysophospholipase L2 (2-acylglycerophosphoglycerol, n-C16:1), EC 3.1.1.5
   H2O + 2-Acyl-sn-glycero-3-phosphoglycerol hexadec-9-enoyl <-> H+ + Glycerophosphoglycerol + hexadecenoate  (cytosol)
   Genes: 1423798_._4_._peg_._498

178. Lysophospholipase L2 (2-acylglycerophosphoethanolamine, n-C16:1), EC 3.1.1.5
   H2O + 2-Acyl-sn-glycero-3-phosphoethanolamine hexadec-9-enoyl <-> H+ + Glycerophosphoethanolamine + hexadecenoate  (cytosol)
   Genes: 1423798_._4_._peg_._498

179. Lysophospholipase L1 (2-acylglycerophosphoethanolamine, n-C14:1) (periplasm), EC 3.1.1.5
   H2O + 1-Acyl-sn-glycero-3-phosphoethanolamine tetradec-7-enoyl <-> H+ + Glycerophosphoethanolamine + tetradecenoate  (cytosol)
   Genes: 1423798_._4_._peg_._498

180. rxn03463, EC 2.4.99.8
   CMP-N-acetylneuraminate + GT1a <-> CMP + H+ + GQ1  (cytosol)
   Genes: 1423798_._4_._peg_._1527

181. Acylneuraminyl hydrolase, EC 3.2.1.18
   Neu5Ac + GT1b <-> H2O + GQ1  (cytosol)
   Genes: 1423798_._4_._peg_._848

182. Lactose galactohydrolase, EC 3.2.1.108, 3.2.1.23
   H2O + LACT <-> D-Glucose + Galactose  (cytosol)
   Genes: 1423798_._4_._peg_._1637 or 1423798_._4_._peg_._1637

183. Maltodextrin glucosidase (maltopentaose)
   H2O + Maltopentaose <-> D-Glucose + Maltotetraose  (cytosol)
   Genes: 1423798_._4_._peg_._1464

184. Maltodextrin glucosidase (maltohexaose)
   H2O + Maltohexaose <-> D-Glucose + Maltopentaose  (cytosol)
   Genes: 1423798_._4_._peg_._1464

185. Maltodextrin glucosidase (maltotetraose)
   H2O + Maltotetraose <-> D-Glucose + Amylotriose  (cytosol)
   Genes: 1423798_._4_._peg_._1464

186. D-glucose aldose-ketose-isomerase, EC 5.3.1.5
   D-Glucose <-> D-Fructose  (cytosol)
   Genes: 1423798_._4_._peg_._718

187. ATP:D-fructose 6-phosphotransferase, EC 2.7.1.1, 2.7.1.4
   ATP + D-Fructose <-> ADP + H+ + D-fructose-6-phosphate  (cytosol)
   Genes: 1423798_._4_._peg_._1001

188. ITP:D-fructose-6-phosphate 1-phosphotransferase, EC 2.7.1.11
   ITP + D-fructose-6-phosphate <-> H+ + IDP + D-fructose-1,6-bisphosphate  (cytosol)
   Genes: 1423798_._4_._peg_._2043 or 1423798_._4_._peg_._442

189. UTP:D-fructose-6-phosphate 1-phosphotransferase, EC 2.7.1.11
   UTP + D-fructose-6-phosphate <-> UDP + H+ + D-fructose-1,6-bisphosphate  (cytosol)
   Genes: 1423798_._4_._peg_._2043 or 1423798_._4_._peg_._442

190. ADP:D-fructose-6-phosphate 1-phosphotransferase, EC 2.7.1.146
   ADP + D-fructose-6-phosphate <-> AMP + 2 H+ + D-fructose-1,6-bisphosphate  (cytosol)
   Genes: 1423798_._4_._peg_._1900

191. CTP:D-fructose-6-phosphate 1-phosphotransferase, EC 2.7.1.11
   CTP + D-fructose-6-phosphate <-> H+ + CDP + D-fructose-1,6-bisphosphate  (cytosol)
   Genes: 1423798_._4_._peg_._2043 or 1423798_._4_._peg_._442

192. D-mannose-6-phosphate aldose-ketose-isomerase, EC 5.3.1.8
   D-mannose-6-phosphate <-> D-fructose-6-phosphate  (cytosol)
   Genes: 1423798_._4_._peg_._1123

193. D-glucose-6-phosphate aldose-ketose-isomerase, EC 5.3.1.9
   D-glucose-6-phosphate <-> D-fructose-6-phosphate  (cytosol)
   Genes: 1423798_._4_._peg_._718

194. Maltodextrin glucosidase (maltoheptaose)
   H2O + Maltoheptaose <-> D-Glucose + Maltohexaose  (cytosol)
   Genes: 1423798_._4_._peg_._1464

195. beta-glucosidase (methyl-alpha-D-glucoside), EC 3.2.1.21
   H2O + alpha-Methyl-D-glucoside <-> D-Glucose + Methanol  (cytosol)
   Genes: 1423798_._4_._peg_._848

196. beta-glucosidase, EC 3.2.1.21
   H2O + beta-Methylglucoside <-> D-Glucose + Methanol  (cytosol)
   Genes: 1423798_._4_._peg_._848

197. Gal-beta1->3GalNAc-beta1->4Gal-beta1->4Glc-beta1->1'Cer galactohydrolase, EC 3.2.1.23
   H2O + GA1 <-> Galactose + GA2  (cytosol)
   Genes: 1423798_._4_._peg_._1637

198. rxn06752, EC 3.2.1.18
   H2O + GM2 <-> Neu5Ac + GA2  (cytosol)
   Genes: 1423798_._4_._peg_._848

199. rxn06394, EC 3.2.1.18
   Neu5Ac + LacCer <-> H2O + GM3  (cytosol)
   Genes: 1423798_._4_._peg_._848

200. rxn03467, EC 3.2.1.18
   H2O + GT1b <-> Neu5Ac + GD1b  (cytosol)
   Genes: 1423798_._4_._peg_._848

201. rxn06760, EC 3.2.1.18
   Neu5Ac + GM1 <-> H2O + GD1a  (cytosol)
   Genes: 1423798_._4_._peg_._848

202. rxn03185, EC 2.4.99.8
   CMP-N-acetylneuraminate + GD1a <-> CMP + H+ + GT1b  (cytosol)
   Genes: 1423798_._4_._peg_._1527

203. rxn06759, EC 2.4.99.8
   CMP-N-acetylneuraminate + GM1 <-> CMP + H+ + GD1b  (cytosol)
   Genes: 1423798_._4_._peg_._1527

204. ATP:nucleoside-phosphate phosphotransferase, EC 2.7.4.4
   ATP + Nucleoside phosphate <-> ADP + NDP  (cytosol)
   Genes: 1423798_._4_._peg_._161

205. myristoyl-lipoteichoic acid synthesis (n=24), unlinked, D-alanine substituted
   24 ATP + 24 D-Alanine + Myristoyllipoteichoic acid (n=24), linked, unsubstituted -> 24 PPi + 24 AMP + 50 H+ + Myristoyllipoteichoic acid (n=24), linked, D-alanine substituted  (cytosol)
   Genes: 1423798_._4_._peg_._861

206. diacylglycerol kinase (n-C14:1), EC 2.7.1.107
   ATP + 1,2-Diacyl-sn-glycerol ditetradec-7-enoyl <-> ADP + 1,2-ditetradec-7-enoyl-sn-glycerol 3-phosphate  (cytosol)
   Genes: 1423798_._4_._peg_._238

207. CDP-diacylglycerol synthetase (n-C14:1), EC 2.7.7.41
   CTP + 1,2-ditetradec-7-enoyl-sn-glycerol 3-phosphate <-> PPi + H+ + CDP-1,2-ditetradec-7-enoylglycerol  (cytosol)
   Genes: 1423798_._4_._peg_._1075

208. Phosphatidylserine syntase (n-C14:1), EC 2.7.8.8
   L-Serine + CDP-1,2-ditetradec-7-enoylglycerol -> CMP + 2 H+ + phosphatidylserine ditetradec-7-enoyl  (cytosol)
   Genes: 1423798_._4_._peg_._1870 or 1423798_._4_._peg_._1871

209. Phosphatidylserine decarboxylase (n-C14:1), EC 4.1.1.65
   2 H+ + phosphatidylserine ditetradec-7-enoyl <-> CO2 + phosphatidylethanolamine ditetradec-7-enoyl  (cytosol)
   Genes: 1423798_._4_._peg_._1872

210. O3-acetyl-L-serine:thiosulfate 2-amino-2-carboxyethyltransferase (reducing, L-cysteine-forming), EC 2.5.1.47, 2.5.1.49
   H2S2O3 + O-Acetyl-L-serine + trdrd -> Acetate + H+ + Sulfite + L-Cysteine + trdox  (cytosol)
   Genes: 1423798_._4_._peg_._350

211. rxn02687, EC 1.1.1.379, 1.2.1.-
   NAD + (R)-Mandelate <-> NADH + H+ + Benzoylformate  (cytosol)
   Genes: 1423798_._4_._peg_._131

212. ATP:sedoheptulose 1-phosphotransferase, EC 2.7.1.3
   ATP + Volemulose <-> ADP + Sedoheptulose 1-phosphate  (cytosol)
   Genes: 1423798_._4_._peg_._1971

213. reduced-riboflavin:NAD+ oxidoreductase, EC 1.5.1.30, 1.5.1.41
   NADH + 2 H+ + Riboflavin <-> NAD + Reduced riboflavin  (cytosol)
   Genes: 1423798_._4_._peg_._1524

214. NAD kinase (dTTP), EC 2.7.1.23
   NAD + TTP <-> NADP + H+ + dTDP  (cytosol)
   Genes: 1423798_._4_._peg_._948

215. methionyl aminopeptidase
   H2O + gly-pro-L -> Glycine + L-Proline  (cytosol)
   Genes: 1423798_._4_._peg_._1910 or 1423798_._4_._peg_._1520

216. lactate oxidation, EC 1.1.2.3
   L-Lactate + Ubiquinone-8 -> Pyruvate + Ubiquinol-8  (cytosol)
   Genes: 1423798_._4_._peg_._1190 or 1423798_._4_._peg_._515

217. isopentadecanoyl-Diacylglycerol kinase, EC 2.7.1.107
   ATP + 1,2-Diisopentadecanoyl-sn-glycerol <-> ADP + 1,2-diisopentadecanoyl-sn-glycerol 3-phosphate  (cytosol)
   Genes: 1423798_._4_._peg_._238

218. isopentadecanoyl-phosphatidate cytidylyltransferase, EC 2.7.7.41
   CTP + 1,2-diisopentadecanoyl-sn-glycerol 3-phosphate <-> PPi + H+ + CDP-1,2-diisopentadecanoylglycerol  (cytosol)
   Genes: 1423798_._4_._peg_._1075

219. isopentadecanoyl-CDPdiacylglycerol-serine O-phosphatidyltransferase, EC 2.7.8.8
   L-Serine + CDP-1,2-diisopentadecanoylglycerol -> CMP + 2 H+ + Diisopentadecanoylphosphatidylserine  (cytosol)
   Genes: 1423798_._4_._peg_._1870 or 1423798_._4_._peg_._1871

220. isopentadecanoyl-phosphatidylserine decarboxylase, EC 4.1.1.65
   2 H+ + Diisopentadecanoylphosphatidylserine <-> CO2 + Diisopentadecanoylphosphatidylethanolamine  (cytosol)
   Genes: 1423798_._4_._peg_._1872

221. Biuret amidohydrolase, EC 3.5.1.84
   H2O + H+ + Biuret <-> CO2 + NH3 + Urea  (cytosol)
   Genes: 1423798_._4_._peg_._1239 or 1423798_._4_._peg_._1654

222. diacylglycerol kinase (n-C18:1), EC 2.7.1.107
   ATP + 1,2-Diacyl-sn-glycerol dioctadec-11-enoyl <-> ADP + 1,2-dioctadec-11-enoyl-sn-glycerol 3-phosphate  (cytosol)
   Genes: 1423798_._4_._peg_._238

223. CDP-diacylglycerol synthetase (n-C18:1), EC 2.7.7.41
   CTP + 1,2-dioctadec-11-enoyl-sn-glycerol 3-phosphate <-> PPi + H+ + CDP-1,2-dioctadec-11-enoylglycerol  (cytosol)
   Genes: 1423798_._4_._peg_._1075

224. Phosphatidylserine syntase (n-C18:1), EC 2.7.8.8
   L-Serine + CDP-1,2-dioctadec-11-enoylglycerol -> CMP + 2 H+ + phosphatidylserine dioctadec-11-enoyl  (cytosol)
   Genes: 1423798_._4_._peg_._1870 or 1423798_._4_._peg_._1871

225. Phosphatidylserine decarboxylase (n-C18:1), EC 4.1.1.65
   2 H+ + phosphatidylserine dioctadec-11-enoyl <-> CO2 + phosphatidylethanolamine dioctadec-11-enoyl  (cytosol)
   Genes: 1423798_._4_._peg_._1872

226. diacylglycerol kinase (n-C16:0), EC 2.7.1.107
   ATP + 1,2-Diacyl-sn-glycerol dihexadecanoyl <-> ADP + 1,2-dihexadecanoyl-sn-glycerol 3-phosphate  (cytosol)
   Genes: 1423798_._4_._peg_._238

227. CDP-diacylglycerol synthetase (n-C16:0), EC 2.7.7.41
   CTP + 1,2-dihexadecanoyl-sn-glycerol 3-phosphate <-> PPi + H+ + CDP-1,2-dihexadecanoylglycerol  (cytosol)
   Genes: 1423798_._4_._peg_._1075

228. Phosphatidylserine syntase (n-C16:0), EC 2.7.8.8
   L-Serine + CDP-1,2-dihexadecanoylglycerol -> CMP + 2 H+ + phosphatidylserine dihexadecanoyl  (cytosol)
   Genes: 1423798_._4_._peg_._1870 or 1423798_._4_._peg_._1871

229. Phosphatidylserine decarboxylase (n-C16:0), EC 4.1.1.65
   2 H+ + phosphatidylserine dihexadecanoyl <-> CO2 + phosphatidylethanolamine dihexadecanoyl  (cytosol)
   Genes: 1423798_._4_._peg_._1872

230. isopentadecanoyl-lipoteichoic acid synthesis (n=24), unlinked, D-alanine substituted
   24 ATP + 24 D-Alanine + Isopentadecanoyllipoteichoic acid (n=24), linked, unsubstituted -> 24 PPi + 24 AMP + 48 H+ + Isopentadecanoyllipoteichoic acid (n=24), linked, D-alanine substituted  (cytosol)
   Genes: 1423798_._4_._peg_._861

231. 14-methyl-trans-pentadec-2-enoyl-ACP:NAD+ oxidoreductase (A-specific), EC 1.3.1.0
   NADH + H+ + 14-methyl-trans-pentadec-2-enoyl-ACP -> NAD + 14-methyl-pentadecanoyl-ACP  (cytosol)
   Genes: 1423798_._4_._peg_._684

232. Undecaprenyl-diphospho-N-acetylmuramoyl-(N-acetylglucosamine)-, EC 6.3.1.2
   ATP + NH3 + Undecaprenyl-diphospho-N-acetylmuramoyl-(N-acetylglucosamine)-L-alanyl-D-glutamyl-L-lysyl-D-alanyl-D-alanine -> ADP + Phosphate + H+ + Undecaprenyl-diphospho-N-acetylmuramoyl-(N-acetylglucosamine)-L-alanyl-D-glutaminyl-L-lysyl-D-alanyl-D-alanine  (cytosol)
   Genes: 1423798_._4_._peg_._972

233. 10-methyl-trans-undec-2-enoyl-ACP:NAD+ oxidoreductase (A-specific), EC 1.3.1.0
   NADH + H+ + 10-methyl-trans-undec-2-enoyl-ACP -> NAD + 10-methyl-undecanoyl-ACP  (cytosol)
   Genes: 1423798_._4_._peg_._684

234. 10-methyl-undecanoyl-ACP:malonyl-[acyl-carrier-protein] C-acyltransferase (decarboxylating), EC 2.3.1.0
   Malonyl-acyl-carrierprotein- + 10-methyl-undecanoyl-ACP -> CO2 + ACP + 12-methyl-3-oxo-tridecanoyl-ACP  (cytosol)
   Genes: (1423798_._4_._peg_._1683 or 1423798_._4_._peg_._674) and 1423798_._4_._peg_._678

235. 6-methyl-trans-hept-2-enoyl-ACP:NAD+ oxidoreductase (A-specific), EC 1.3.1.0
   NADH + H+ + 6-methyl-trans-hept-2-enoyl-ACP -> NAD + 6-methyl-heptanoyl-ACP  (cytosol)
   Genes: 1423798_._4_._peg_._684

236. 6-methyl-heptanoyl-ACP:malonyl-[acyl-carrier-protein] C-acyltransferase (decarboxylating), EC 2.3.1.0
   Malonyl-acyl-carrierprotein- + 6-methyl-heptanoyl-ACP -> CO2 + ACP + 8-methyl-3-oxo-nonanoyl-ACP  (cytosol)
   Genes: (1423798_._4_._peg_._1683 or 1423798_._4_._peg_._674) and 1423798_._4_._peg_._678

237. guanylate kinase (GMP:dATP)
   H+ + dATP + GMP <-> GDP + dADP  (cytosol)
   Genes: 1423798_._4_._peg_._161

238. rxn03282, EC 1.1.1.1
   NAD + 5beta-Cholestane-3alpha,7alpha,26-triol <-> NADH + H+ + 3alpha,7alpha-Dihydroxy-5beta-cholestan-26-al  (cytosol)
   Genes: 1423798_._4_._peg_._1351 or 1423798_._4_._peg_._1649 or 1423798_._4_._peg_._1719